One subsystem of B3R10 (sirno/niche_expansion_data), a genome-scale metabolic model of an organism or community that the file does not name: 20 reactions and 28 genes.
The model file names no subsystems; reactions are grouped by the subsystem or pathway that their identifiers have in BiGG, VMH, KEGG or MetaCyc, so a group may be only a fragment of its pathway.

1. Enolase, EC 4.2.1.11
   D-Glycerate 2-phosphate <=> H2O + Phosphoenolpyruvate  (cytosol)
   Genes: SEED_fig_6666666_304745_peg_2555

2. Pyruvate kinase, EC 2.7.1.40
   ADP + H+ + Phosphoenolpyruvate => ATP + Pyruvate  (cytosol)
   Genes: SEED_fig_6666666_304745_peg_2891 or SEED_fig_6666666_304745_peg_856

3. Pyruvate dehydrogenase, EC 2.3.1.12
   CoA + NAD+ + Pyruvate => Acetyl-CoA + CO2 + NADH  (cytosol)
   Genes: SEED_fig_6666666_304745_peg_1373 or SEED_fig_6666666_304745_peg_3020 or (SEED_fig_6666666_304745_peg_3020 and SEED_fig_6666666_304745_peg_3997) or (SEED_fig_6666666_304745_peg_1373 and SEED_fig_6666666_304745_peg_1374 and SEED_fig_6666666_304745_peg_1375)

4. Phosphoenolpyruvate synthase, EC 2.7.9.2
   ATP + H2O + Pyruvate => AMP + 2 H+ + Phosphoenolpyruvate + Phosphate  (cytosol)
   Genes: SEED_fig_6666666_304745_peg_2959

5. Fructose-bisphosphate aldolase, EC 4.1.2.13
   D-Fructose 1,6-bisphosphate <=> Dihydroxyacetone phosphate + Glyceraldehyde 3-phosphate  (cytosol)
   Genes: SEED_fig_6666666_304745_peg_2386 or SEED_fig_6666666_304745_peg_404

6. Triose-phosphate isomerase, EC 5.3.1.1
   Dihydroxyacetone phosphate <=> Glyceraldehyde 3-phosphate  (cytosol)
   Genes: SEED_fig_6666666_304745_peg_2748

7. Glyceraldehyde-3-phosphate dehydrogenase, EC 1.2.1.59
   Glyceraldehyde 3-phosphate + NAD+ + Phosphate <=> 3-Phospho-D-glyceroyl phosphate + H+ + NADH  (cytosol)
   Genes: SEED_fig_6666666_304745_peg_2900 or SEED_fig_6666666_304745_peg_2906 or SEED_fig_6666666_304745_peg_3085

8. Glyceraldehyde-3-phosphate dehydrogenase (NAD(P)+) (phosphorylating), EC 1.2.1.59
   3-Phospho-D-glyceroyl phosphate + H+ + NADPH => Glyceraldehyde 3-phosphate + NADP+ + Phosphate  (cytosol)
   Genes: SEED_fig_6666666_304745_peg_3085

9. Phosphoglycerate kinase, EC 2.7.2.3
   3-Phospho-D-glycerate + ATP <=> 3-Phospho-D-glyceroyl phosphate + ADP  (cytosol)
   Genes: SEED_fig_6666666_304745_peg_2748 or SEED_fig_6666666_304745_peg_405

10. Fructose-bisphosphatase, EC 3.1.3.11
   D-Fructose 1,6-bisphosphate + H2O => D-Fructose 6-phosphate + Phosphate  (cytosol)
   Genes: SEED_fig_6666666_304745_peg_2044

11. Glucose-6-phosphate isomerase, EC 5.3.1.9
   D-Glucose 6-phosphate <=> D-Fructose 6-phosphate  (cytosol)
   Genes: SEED_fig_6666666_304745_peg_2154

12. Glycine-cleavage complex, EC 1.8.1.4
   NAD+ + Dihydrolipolprotein => H+ + NADH + Lipoylprotein  (cytosol)
   Genes: SEED_fig_6666666_304745_peg_3997

13. Hexokinase (D-glucose:ATP), EC 2.7.1.2
   ATP + D-Glucose => ADP + D-Glucose 6-phosphate + H+  (cytosol)
   Genes: SEED_fig_6666666_304745_peg_2897

14. Phosphoglycerate mutase, EC 5.4.2.12
   D-Glycerate 2-phosphate <=> 3-Phospho-D-glycerate  (cytosol)
   Genes: SEED_fig_6666666_304745_peg_1298 or SEED_fig_6666666_304745_peg_760

15. 1,4-alpha-glucan branching enzyme (glycogen -> bglycogen), EC 2.4.1.18
   Glycogen => Branching glycogen  (cytosol)
   Genes: SEED_fig_6666666_304745_peg_2902

16. Glycogen phosphorylase, EC 2.4.1.1
   Branching glycogen + Phosphate => D-Glucose 1-phosphate  (cytosol)
   Genes: SEED_fig_6666666_304745_peg_3016

17. Glucose-1-phosphate adenylyltransferase, EC 2.7.7.27
   ATP + D-Glucose 1-phosphate + H+ => ADPglucose + Diphosphate  (cytosol)
   Genes: SEED_fig_6666666_304745_peg_1063 or SEED_fig_6666666_304745_peg_2465

18. Glycogen synthase (ADPGlc), EC 2.4.1.21
   ADPglucose => ADP + Glycogen + H+  (cytosol)
   Genes: SEED_fig_6666666_304745_peg_228 or SEED_fig_6666666_304745_peg_2466

19. Glycogen phosphorylase
   Glycogen + Phosphate => D-Glucose 1-phosphate  (cytosol)
   Genes: SEED_fig_6666666_304745_peg_2902 or SEED_fig_6666666_304745_peg_3016

20. Glycogen debranching enzyme (bglycogen -> glycogen), EC 2.4.1.18
   Branching glycogen => Glycogen  (cytosol)
   Genes: SEED_fig_6666666_304745_peg_2903

Subsystem: Glycolysis / Gluconeogenesis